Ascorbate and aldarate metabolism in an organism or community that the file does not name
Subsystem of allOutput (diCenzo-GC/S_meliloti_pSymA_swapping), a genome-scale metabolic model of an organism or community that the file does not name. It holds 5 reactions and 3 genes.
The model file names no subsystems; reactions are grouped by the subsystem or pathway that their identifiers have in BiGG, VMH, KEGG or MetaCyc, so a group may be only a fragment of its pathway.

1. L-Arabinose:NAD+ 1-oxidoreductase (rxn01289_c0), EC 1.1.1.46
   NAD + L-Arabinose <=> NADH + H+ + L-Arabinono-1,4-lactone  (cytosol)
   Genes: unknown gene

2. L-Arabinono-1,4-lactone lactonohydrolase (rxn01830_c0), EC 3.1.1.15
   H2O + L-Arabinono-1,4-lactone <=> H+ + L-Arabinonate  (cytosol)
   Genes: unknown gene

3. L-Arabinonate hydro-lyase (rxn01828_c0), EC 4.2.1.25
   L-Arabinonate => H2O + 2-Dehydro-3-deoxy-L-pentonate  (cytosol)
   Genes: Annotated_BL225C.CDS.12217

4. 2-Dehydro-3-deoxy-L-arabinonate hydro-lyase (rxn01633_c0), EC 4.2.1.141, 4.2.1.43
   2-Dehydro-3-deoxy-L-pentonate <=> H2O + 2,5-Dioxopentanoate  (cytosol)
   Genes: unknown gene

5. 5-Dehydro-4-deoxy-D-glucarate hydro-lyase (decarboxylating) (rxn01634_c0), EC 4.2.1.41
   H+ + 5-Dehydro-4-deoxy-D-glucarate => H2O + CO2 + 2,5-Dioxopentanoate  (cytosol)
   Genes: Annotated_BL225C.CDS.11804 or (Annotated_BL225C.CDS.12092)